One subsystem of AraRoot (ssbio/AraRoot), a genome-scale metabolic model of Arabidopsis thaliana: 7 reactions.
The model file names no subsystems; reactions are grouped by the subsystem or pathway that their identifiers have in BiGG, VMH, KEGG or MetaCyc, so a group may be only a fragment of its pathway.

- indol + Reduced flavoprotein + O2 -> Indolin-2-one + Oxidized flavoprotein + H2O in the compartment p. rxn05113, no gene assigned.
- Indolin-2-one + Reduced flavoprotein + O2 -> Dioxindole + Oxidized flavoprotein + H2O in the compartment p. rxn05130, no gene assigned.
- Dioxindole + Reduced flavoprotein + O2 -> HBOA + Oxidized flavoprotein + H2O in the compartment p. rxn05131, no gene assigned.
- HBOA + Reduced flavoprotein + O2 -> DIBOA + Oxidized flavoprotein + H2O in the compartment p. rxn05132, no gene assigned.
- UDP-glucose + DIBOA -> UDP + DIBOA-glucoside in the compartment p. rxn05135, no gene assigned.
- DIBOA-glucoside + 2-Oxoglutarate + O2 -> TRIBOA-glucoside + Succinate + CO2 in the compartment p. DIBOA-glucoside,2-oxoglutarate:oxygen oxidoreductase, no gene assigned.
- S-Adenosyl-L-methionine + TRIBOA-glucoside -> S-Adenosyl-homocysteine + DIMBOA glucoside in the compartment p. S-adenosyl-L-methionine:TRIBOA-glucoside 7-O-methyltransferase, no gene assigned.

Subsystem: Benzoxazinoid biosynthesis